One subsystem of YL44 (AGStecher/OMM12-Resource), a genome-scale metabolic model of Akkermansia muciniphila: 3 reactions and 2 genes.

1. IMP:L-aspartate ligase (GDP-forming), EC 6.3.4.4
   L-Aspartate + GTP + IMP => Phosphate + 2 H+ + GDP + Adenylosuccinate  (cytosol)
   Genes: QQR34206_1

2. N6-(1,2-dicarboxyethyl)AMP AMP-lyase (fumarate-forming), EC 4.3.2.2
   Adenylosuccinate <=> AMP + Fumarate  (cytosol)
   Genes: QQR34023_1

3. 1-(5'-Phosphoribosyl)-5-amino-4-(N-succinocarboxamide)-imidazole AMP-lyase, EC 4.3.2.2
   SAICAR <=> H+ + Fumarate + AICAR  (cytosol)
   Genes: QQR34023_1

Genes: QQR34023_1, QQR34206_1

Subsystem: adenosine ribonucleotides de novo biosynthesis